filtered-Reactions.tbl (DriesClose/Validation-PaRMMoSaHN): glycolysis II (from fructose 6-phosphate)
Organism: an organism or community that the file does not name
38 reactions and 13 genes.

1. 2-phospho-D-glycerate hydro-lyase (phosphoenolpyruvate-forming) (rxn00459_c0), EC 4.2.1.11
   2-Phospho-D-glycerate ⇌ H2O + Phosphoenolpyruvate  (cytosol)
   Genes: EABAIN_01580 or EABAIN_03285
   KEGG R00658; MetaNetX MNXR97932

2. ATP:pyruvate 2-O-phosphotransferase (rxn00148_c0), EC 2.7.1.40
   H+ + ADP + Phosphoenolpyruvate → Pyruvate + ATP  (cytosol)
   Genes: EABAIN_07170
   KEGG R00200; MetaNetX MNXR103371

3. GTP:pyruvate 2-O-phosphotransferase (rxn00304_c0), EC 2.7.1.40
   H+ + Phosphoenolpyruvate + GDP → Pyruvate + GTP  (cytosol)
   Genes: EABAIN_07170
   KEGG R00430; MetaNetX MNXR100460

4. CTP:pyruvate 2-O-phosphotransferase (rxn00411_c0), EC 2.7.1.40
   H+ + Phosphoenolpyruvate + CDP → Pyruvate + CTP  (cytosol)
   Genes: EABAIN_07170
   KEGG R00572; MetaNetX MNXR103373

5. CTP:D-fructose-6-phosphate 1-phosphotransferase (rxn00554_c0), EC 2.7.1.11
   CTP + D-fructose-6-phosphate → H+ + CDP + D-fructose-1,6-bisphosphate  (cytosol)
   Genes: EABAIN_07175
   KEGG R00767; MetaNetX MNXR106674

6. D-Fructose-1,6-bisphosphate 1-phosphohydrolase (rxn00549_c0), EC 3.1.3.11
   H2O + D-fructose-1,6-bisphosphate → Phosphate + D-fructose-6-phosphate  (cytosol)
   Genes: EABAIN_01480
   KEGG R00762; MetaNetX MNXR106670

7. ATP:D-fructose-6-phosphate 1-phosphotransferase (rxn00545_c0), EC 2.7.1.11
   ATP + D-fructose-6-phosphate → H+ + ADP + D-fructose-1,6-bisphosphate  (cytosol)
   Genes: EABAIN_07175
   KEGG R00756; MetaNetX MNXR106666

8. D-fructose-1,6-bisphosphate D-glyceraldehyde-3-phosphate-lyase (glycerone-phosphate-forming) (rxn00786_c0), EC 4.1.2.13, 4.1.2.7
   D-fructose-1,6-bisphosphate ⇌ Glycerone-phosphate + Glyceraldehyde3-phosphate  (cytosol)
   Genes: EABAIN_10665
   KEGG R01068; MetaNetX MNXR99459

9. D-glyceraldehyde-3-phosphate aldose-ketose-isomerase (rxn00747_c0), EC 5.3.1.1
   Glyceraldehyde3-phosphate ⇌ Glycerone-phosphate  (cytosol)
   Genes: EABAIN_06045
   KEGG R01015; MetaNetX MNXR104918

10. Sedoheptulose 1,7-bisphosphate D-glyceraldehyde-3-phosphate-lyase (rxn01334_c0), EC 4.1.2.13, 4.1.2.7
   Sedoheptulose 1,7-bisphosphate ⇌ Glycerone-phosphate + D-Erythrose4-phosphate  (cytosol)
   Genes: EABAIN_10665
   KEGG R01829; MetaNetX MNXR99461

11. D-Fructose 1-phosphate D-glyceraldehyde-3-phosphate-lyase (rxn01870_c0), EC 4.1.2.13, 4.1.2.7
   D-fructose-1-phosphate ⇌ Glycerone-phosphate + D-Glyceraldehyde  (cytosol)
   Genes: EABAIN_10665
   KEGG R02568; MetaNetX MNXR99460

12. beta-D-fructose-1,6-bisphosphate D-glyceraldehyde-3-phosphate-lyase (glycerone-phosphate-forming) (rxn15116_c0), EC 4.1.2.13, 4.1.2.7
   1,6-di-O-phosphonato-beta-D-fructofuranose ⇌ Glycerone-phosphate + Glyceraldehyde3-phosphate  (cytosol)
   Genes: EABAIN_10665

13. D-Glyceraldehyde-3-phosphate:NAD+ oxidoreductase(phosphorylating) (rxn00781_c0), EC 1.2.1.12
   Phosphate + NAD + Glyceraldehyde3-phosphate ⇌ H+ + NADH + 1,3-Bisphospho-D-glycerate  (cytosol)
   Genes: EABAIN_02735 or EABAIN_12315
   KEGG R01061; MetaNetX MNXR100040

14. ATP:3-phospho-D-glycerate 1-phosphotransferase (rxn01100_c0), EC 2.7.2.3
   ATP + 3-Phosphoglycerate ⇌ ADP + 1,3-Bisphospho-D-glycerate  (cytosol)
   Genes: EABAIN_01415
   KEGG R01512; MetaNetX MNXR102538

15. UTP:D-fructose-6-phosphate 1-phosphotransferase (rxn00556_c0), EC 2.7.1.11
   UTP + D-fructose-6-phosphate → H+ + UDP + D-fructose-1,6-bisphosphate  (cytosol)
   Genes: EABAIN_07175
   KEGG R00769; MetaNetX MNXR106676

16. ITP:D-fructose-6-phosphate 1-phosphotransferase (rxn00557_c0), EC 2.7.1.11
   ITP + D-fructose-6-phosphate → H+ + IDP + D-fructose-1,6-bisphosphate  (cytosol)
   Genes: EABAIN_07175
   KEGG R00770; MetaNetX MNXR106677

17. ITP:pyruvate 2-O-phosphotransferase (rxn00517_c0), EC 2.7.1.40
   H+ + Phosphoenolpyruvate + IDP → Pyruvate + ITP  (cytosol)
   Genes: EABAIN_07170
   KEGG R00724; MetaNetX MNXR103374

18. ITP:Sedoheptulose 7-phosphate 1-phosphotransferase (rxn01348_c0), EC 2.7.1.11
   ITP + Sedoheptulose7-phosphate → H+ + IDP + Sedoheptulose 1,7-bisphosphate  (cytosol)
   Genes: EABAIN_07175

19. ITP:D-Tagatose 6-phosphate 1-phosphotransferase (rxn02317_c0), EC 2.7.1.11
   ITP + D-Tagatose 6-phosphate → H+ + IDP + D-Tagatose 1,6-biphosphate  (cytosol)
   Genes: EABAIN_07175
   KEGG R03239; MetaNetX MNXR108041

20. ITP:D-fructose-6-phosphate 1-phosphotransferase (rxn15066_c0), EC 2.7.1.11
   ITP + 6-O-phosphonato-beta-D-fructofuranose → H+ + IDP + 1,6-di-O-phosphonato-beta-D-fructofuranose  (cytosol)
   Genes: EABAIN_07175

21. beta-D-Fructose 1,6-bisphosphate 1-phosphohydrolase (rxn15494_c0), EC 3.1.3.11
   H2O + 1,6-di-O-phosphonato-beta-D-fructofuranose → Phosphate + 6-O-phosphonato-beta-D-fructofuranose  (cytosol)
   Genes: EABAIN_01480

22. CTP:D-fructose-6-phosphate 1-phosphotransferase (rxn15063_c0), EC 2.7.1.11
   CTP + 6-O-phosphonato-beta-D-fructofuranose → H+ + CDP + 1,6-di-O-phosphonato-beta-D-fructofuranose  (cytosol)
   Genes: EABAIN_07175

23. Fructose-bisphosphatase (rxn33589_c0), EC 3.1.3.11
   H2O + 1,6-di-O-phosphonato-beta-D-fructofuranose → Phosphate + D-fructose-6-phosphate  (cytosol)
   Genes: EABAIN_01480

24. UTP:D-fructose-6-phosphate 1-phosphotransferase (rxn15065_c0), EC 2.7.1.11
   UTP + 6-O-phosphonato-beta-D-fructofuranose → H+ + UDP + 1,6-di-O-phosphonato-beta-D-fructofuranose  (cytosol)
   Genes: EABAIN_07175

25. ATP:D-fructose-6-phosphate 1-phosphotransferase (rxn15493_c0), EC 2.7.1.11
   ATP + 6-O-phosphonato-beta-D-fructofuranose → H+ + ADP + 1,6-di-O-phosphonato-beta-D-fructofuranose  (cytosol)
   Genes: EABAIN_07175

26. CTP:Sedoheptulose 7-phosphate 1-phosphotransferase (rxn01346_c0), EC 2.7.1.11
   CTP + Sedoheptulose7-phosphate → H+ + CDP + Sedoheptulose 1,7-bisphosphate  (cytosol)
   Genes: EABAIN_07175

27. CTP:D-Tagatose 6-phosphate 1-phosphotransferase (rxn02315_c0), EC 2.7.1.11
   CTP + D-Tagatose 6-phosphate → H+ + CDP + D-Tagatose 1,6-biphosphate  (cytosol)
   Genes: EABAIN_07175
   KEGG R03237; MetaNetX MNXR108039

28. UTP:pyruvate 2-O-phosphotransferase (rxn00460_c0), EC 2.7.1.40
   H+ + UDP + Phosphoenolpyruvate → Pyruvate + UTP  (cytosol)
   Genes: EABAIN_07170
   KEGG R00659; MetaNetX MNXR103372

29. UTP:Sedoheptulose 7-phosphate 1-phosphotransferase (rxn01347_c0), EC 2.7.1.11
   UTP + Sedoheptulose7-phosphate → H+ + UDP + Sedoheptulose 1,7-bisphosphate  (cytosol)
   Genes: EABAIN_07175

30. UTP:D-Tagatose 6-phosphate 1-phosphotransferase (rxn02316_c0), EC 2.7.1.11
   UTP + D-Tagatose 6-phosphate → H+ + UDP + D-Tagatose 1,6-biphosphate  (cytosol)
   Genes: EABAIN_07175
   KEGG R03238; MetaNetX MNXR108040

31. dATP:pyruvate 2-O-phosphotransferase (rxn00840_c0), EC 2.7.1.40
   H+ + Phosphoenolpyruvate + dADP → Pyruvate + dATP  (cytosol)
   Genes: EABAIN_07170
   KEGG R01138; MetaNetX MNXR97145

32. dGTP:pyruvate 2-O-phosphotransferase (rxn01354_c0), EC 2.7.1.40
   H+ + Phosphoenolpyruvate + dGDP → Pyruvate + dGTP  (cytosol)
   Genes: EABAIN_07170
   KEGG R01858; MetaNetX MNXR95613

33. NTP:pyruvate O2-phosphotransferase (rxn01667_c0), EC 2.7.1.40
   H+ + Phosphoenolpyruvate + NDP → Pyruvate + NTP  (cytosol)
   Genes: EABAIN_07170
   KEGG R02320; MetaNetX MNXR107441

34. 2,3-bisphospho-D-glycerate 2-phosphohydrolase (rxn01104_c0), EC 5.4.2.11, 3.1.3.13
   H2O + DPG → Phosphate + 2 H+ + 3-Phosphoglycerate  (cytosol)
   Genes: EABAIN_01905

35. 2-Phospho-D-glycerate 2,3-phosphomutase (rxn01106_c0), EC 5.4.2.11, 3.1.3.13
   2-Phospho-D-glycerate ⇌ 3-Phosphoglycerate  (cytosol)
   Genes: EABAIN_01905
   KEGG R01518; MetaNetX MNXR102547

36. ATP:Sedoheptulose 7-phosphate 1-phosphotransferase (rxn01343_c0), EC 2.7.1.11
   ATP + Sedoheptulose7-phosphate → H+ + ADP + Sedoheptulose 1,7-bisphosphate  (cytosol)
   Genes: EABAIN_07175
   KEGG R01843; MetaNetX MNXR102510

37. ATP:D-tagatose-6-phosphate 1-phosphotransferase (rxn02314_c0), EC 2.7.1.11
   ATP + D-Tagatose 6-phosphate → H+ + ADP + D-Tagatose 1,6-biphosphate  (cytosol)
   Genes: EABAIN_05465 or EABAIN_07175 or EABAIN_12520
   KEGG R03236; MetaNetX MNXR102509

38. 3-Phospho-D-erythronate hydro-lyase (rxn02936_c0), EC 4.2.1.11
   3-Phospho-D-erythronate ⇌ H2O + Phosphoenol-4-deoxy-3-tetrulosonate  (cytosol)
   Genes: EABAIN_01580 or EABAIN_03285
   KEGG R04206; MetaNetX MNXR108733

Genes: EABAIN_07170, EABAIN_01580, EABAIN_03285, EABAIN_07175, EABAIN_01480, EABAIN_06045, EABAIN_02735, EABAIN_12315, EABAIN_10665, EABAIN_01415, EABAIN_01905, EABAIN_05465, EABAIN_12520